Anaplerotic Reactions in an organism or community that the file does not name
Subsystem of E. coli iJR904 (bioasp/meneco-pp), a genome-scale metabolic model of an organism or community that the file does not name. It holds 6 reactions.
The model file names no subsystems; reactions are grouped by the subsystem or pathway that their identifiers have in BiGG, VMH, KEGG or MetaCyc, so a group may be only a fragment of its pathway.

reaction | equation | compartment | EC | gene rule | PMID
Isocitrate lyase | Isocitrate -> Succinate + Glyoxylate | cytosol | 4.1.3.1 | - | -
Malate synthase | Acetyl-CoA + Glyoxylate + H2O -> H+ + mal-L + Coenzyme A | cytosol | 2.3.3.9 | - | -
Malic enzyme (NAD) | mal-L + Nicotinamide adenine dinucleotide -> Pyruvate + CO2 + Nicotinamide adenine dinucleotide - reduced | cytosol | 1.1.1.38, 1.1.1.39 | - | -
Malic enzyme (NADP) | mal-L + Nicotinamide adenine dinucleotide phosphate -> Pyruvate + CO2 + Nicotinamide adenine dinucleotide phosphate - reduced | cytosol | 1.1.1.40 | - | -
Inorganic diphosphatase | H2O + Diphosphate -> H+ + 2 Phosphate | cytosol | 3.6.1.1 | - | -
Phosphoenolpyruvate carboxylase | CO2 + H2O + Phosphoenolpyruvate -> H+ + Phosphate + Oxaloacetate | cytosol | 4.1.1.31 | - | -